EMBL GEMs Actinomyces israelii DSM 43320: Exchange and demand reactions
Organism: Actinomyces israelii DSM 43320
169 reactions.

Boundary reactions, extracellular space, both ways: D-Glucose; H2O; 1,4-alpha-D-glucan; H+; 2-Phosphoglycolate; L-Leucine; 3 Hydroxyphenylacetic acid; 3-Oxoadipate; 4-Aminobenzoate; 4-Hydroxy-benzyl alcohol; 4-Hydroxybenzoate; L-Alanine; Chloride; L-alanine-D-glutamate-meso-2,6-diaminoheptanedioate-D-alanine; 5-Dehydro-D-gluconate; Dextrin; L-Arabinose; L Arabinitol; Acetaldehyde; Acetate; Choline; Phosphate; Riboflavin; Ammonium; Adenine; 2-Oxoglutarate; L-Malate; D-Alanyl-D-alanine; L-Asparagine; D-Alanine; L-Glutamine; Glycine; L-Serine; Allantoin; Cys-Gly; Maltose; Maltotriose; N-Acetyl-D-glucosamine(anhydrous)N-Acetylmuramic acid; D Arabinose; Fe3+; L-Lysine; L-Ascorbate; L-Aspartate; Potassium; L-Proline; Beta-Alanine; Cellobiose; Methanol; Alpha Methyl D glucoside; Beta Methylglucoside; Butyrate (n-C4:0); Benzoate; Calcium; N,N'-diacetylchitobiose; Citrate; Magnesium; Mn2+; Co2+; Zinc; Succinate; Formate; CO2; P-Cresol; L-Carnitine; Cu2+; O2; L-Glutamate; Cytidine; Diacetyl; Decanoate (n-C10:0); Dodecanoate (n-C12:0); D-Lactate; Deoxyribose; D-Serine; D-Galacturonate; Ethanolamine; Ethanol; H2; D-Fructose 6-phosphate; Fe2+; Enterochelin; Fe-enterobactin; Folate; D-Fructose; L-Fucose; Fumarate; Glycerophosphoglycerol; D-Glucose 6-phosphate; D-Galactose; Beta D-Galactose; Galactitol; D-Glucosamine 6-phosphate; D-Gluconate; D Gluconate; D-Glucarate; D-Glucuronate; Beta-1,3/1,4-glucan (Barley, n=6, Glc beta1->3,4 Glc); Beta-1,3/1,4-glucan (Barley, n=4, Glc beta1->3,4 Glc); D-Glyceraldehyde; Glycine betaine; Glycolate; Glycerol; Guanine; Hydrogen sulfide; L-Histidine; 4-Hydroxyphenylacetate; Hypoxanthine; Isobutyrate; L-Idonate; L-Isoleucine; Myo-Inositol; Alpha L Arabinan; Lactose; L-Lactate; Laminaribiose; Maltoheptaose; Maltohexaose; Maltotetraose; D-Mannose 6-phosphate; Two linked disacharide pentapeptide murein units (uncrosslinked, middle of chain); Two disacharide linked murein units, pentapeptide crosslinked tetrapeptide (A2pm->D-ala) (middle of chain); Two disacharide linked murein units, pentapeptide corsslinked tripeptide (A2pm->A2pm) (middle of chain); Three linked disacharide pentapeptide murein units (uncrosslinked, middle of chain); Three disacharide linked murein units (pentapeptide crosslinked tetrapeptide (A2pm->D-ala) tetrapeptide corsslinked tetrapeptide (A2pm->D-ala)) (middle of chain); Melibiose; L-Methionine; Molybdate; Undecaprenyl-diphospho-N-acetylmuramoyl-(N-acetylglucosamine)-L-ala-D-glu-meso-2,6-diaminopimeloyl-D-ala-D-ala; Undecaprenyl diphosphate; Methanesulfonate; Nitrous oxide; NMN; Nitrite; UMP; Nitrate; Nitric oxide; Undecaprenyl diphosphate galactose-rhamnose-mannose-abequose-acetyl; Octanoate (n-C8:0); Phthiocerol dimycocerosate A (Mtb); Propionate (n-C3:0); Putrescine; Pyridoxine; Pyruvate; Sulfate; L-Valine; Raffinose; Ribitol; Urea; D-Ribose; L-Rhamnose.
Boundary reactions, extracellular space, both ways: Salmochelin-S4-Fe-III; Salmochelin-S4; D-Sorbitol; Shikimate; Sulfite; Sucrose; L-tartrate; Thiamin; Toluene; Trehalose; Thiosulfate; Uracil; Xanthosine; Xylotriose; D-Xylose; Xylobiose.
Boundary reactions, cytosol, leaves the system: Heme O; 4-hydroxy-5-methyl-3(2H)-furanone; Molybdate.